Francisella tularensis subsp. novicida U112 (ModelSEED/ProjectNotebooks): Arginine and proline metabolism
Organism: Francisella tularensis subsp. novicida U112
8 reactions and 5 genes.
The model file names no subsystems; reactions are grouped by the subsystem or pathway that their identifiers have in BiGG, VMH, KEGG or MetaCyc, so a group may be only a fragment of its pathway.

- FAD + trans-4-Hydroxy-L-proline <=> FADH2 + 3-Hydroxy-L-1-pyrroline-5-carboxylate in the cytosol. trans-4-Hydroxy-L-proline:NAD+ oxidoreductase (EC 1.5.-.-), encoded by peg_1119.
- L-Glutamate5-semialdehyde => H2O + H+ + 1-Pyrroline-5-carboxylate in the cytosol. L-glutamate 5-semialdehyde dehydratase (spontaneous), spontaneous (no gene).
- NADP + L-Proline <=> H+ + NADPH + 1-Pyrroline-5-carboxylate in the cytosol. L-Proline:NADP+ 5-oxidoreductase (EC 1.5.1.2), encoded by peg_1439.
- NAD + L-Proline <=> H+ + NADH + 1-Pyrroline-5-carboxylate in the cytosol. L-Proline:NAD+ 5-oxidoreductase (EC 1.5.1.2), encoded by peg_1439.
- FAD + L-Proline <=> 1-Pyrroline-5-carboxylate + FADH2 in the cytosol. Proline dehydrogenase (EC 1.5.99.8), encoded by peg_1119.
- H2O + NAD + L-Glutamate5-semialdehyde <=> 2 H+ + NADH + L-Glutamate in the cytosol. L-Glutamate 5-semialdehyde:NAD+ oxidoreductase (EC 1.2.1.88, 1.5.1.12), encoded by peg_1119.
- Ornithine => H+ + L-Proline + NH3 in the cytosol. L-Ornithine ammonia-lyase(cyclizing) (EC 4.3.1.12), encoded by peg_1417.
- H2O + 3 H+ + Allophanate => 2 NH3 + 2 CO2 in the cytosol. Urea-1-carboxylate amidohydrolase (EC 3.5.1.54), encoded by peg_85 and peg_87.